Pathway: Microbial metabolism in diverse environments - Enterobacter dykesii (part 1 of 2)
KEGG pathway edy01120
Organism: Enterobacter dykesii (Prokaryotes > Bacteria > Enterobacteria > Enterobacter)
Derived from the reference map by orthology, which does not show that the pathway is active here.
Class: Pathway map

Pentose phosphate pathway (Pentose phosphate cycle) (module M00004, complete in this genome):
1. beta-D-Glucose 6-phosphate <=> D-Glucono-1,5-lactone 6-phosphate. beta-D-Glucose 6-phosphate + NADP+ <=> D-Glucono-1,5-lactone 6-phosphate + NADPH + H+ (R02736, EC 1.1.1.363, 1.1.1.49). Catalysed by glucose-6-phosphate 1-dehydrogenase: zwf (F0320_13100). Alternatively: beta-D-Glucose 6-phosphate + NAD+ <=> D-Glucono-1,5-lactone 6-phosphate + NADH + H+ (R10907, EC 1.1.1.363). Catalysed by glucose-6-phosphate 1-dehydrogenase: zwf.
2. D-Glucono-1,5-lactone 6-phosphate <=> 6-Phospho-D-gluconate. D-Glucono-1,5-lactone 6-phosphate + H2O <=> 6-Phospho-D-gluconate (R02035, EC 3.1.1.31). Catalysed by 6-phosphogluconolactonase: F0320_02280, pgl (F0320_06115).
3. 6-Phospho-D-gluconate <=> D-Ribulose 5-phosphate. 6-Phospho-D-gluconate + NADP+ <=> D-Ribulose 5-phosphate + CO2 + NADPH + H+ (R01528, EC 1.1.1.44). Catalysed by 6-phosphogluconate dehydrogenase: gndA (F0320_14050). Alternatively: 6-Phospho-D-gluconate + NAD+ <=> D-Ribulose 5-phosphate + CO2 + NADH + H+ (R10221, EC 1.1.1.343). Catalysed by 6-phosphogluconate dehydrogenase: gndA.
4. D-Ribulose 5-phosphate <=> D-Xylulose 5-phosphate (R01529, EC 5.1.3.1). Catalysed by ribulose-phosphate 3-epimerase: rpe (F0320_19950).
5. From the product of step 3: D-Ribulose 5-phosphate <=> D-Ribose 5-phosphate. D-Ribose 5-phosphate <=> D-Ribulose 5-phosphate (R01056, EC 5.3.1.6). Catalysed by ribose 5-phosphate isomerase A: rpiA (F0320_17785).
6. D-Ribose 5-phosphate + D-Xylulose 5-phosphate <=> Sedoheptulose 7-phosphate + D-Glyceraldehyde 3-phosphate. Sedoheptulose 7-phosphate + D-Glyceraldehyde 3-phosphate <=> D-Ribose 5-phosphate + D-Xylulose 5-phosphate (R01641, EC 2.2.1.1). Catalysed by transketolase: F0320_15080, F0320_15085, tkt (F0320_15670), tkt (F0320_17825).
7. Sedoheptulose 7-phosphate + D-Glyceraldehyde 3-phosphate <=> D-Erythrose 4-phosphate + D-Fructose 6-phosphate (R08575, EC 2.2.1.2). Catalysed by transaldolase: tal (F0320_02995), tal (F0320_15665).
8. D-Erythrose 4-phosphate + D-Xylulose 5-phosphate <=> D-Fructose 6-phosphate + D-Glyceraldehyde 3-phosphate. D-Fructose 6-phosphate + D-Glyceraldehyde 3-phosphate <=> D-Erythrose 4-phosphate + D-Xylulose 5-phosphate (R01067, EC 2.2.1.1). Catalysed by transketolase: F0320_15080, F0320_15085, tkt.
9. D-Fructose 6-phosphate <=> alpha-D-Glucose 6-phosphate. alpha-D-Glucose 6-phosphate <=> D-Fructose 6-phosphate (R13199, EC 5.3.1.9). Catalysed by glucose-6-phosphate isomerase: pgi (F0320_01130).
10. alpha-D-Glucose 6-phosphate <=> beta-D-Glucose 6-phosphate (R02739, EC 5.1.3.15, 5.3.1.9). Catalysed by glucose-6-phosphate 1-epimerase: F0320_08435; glucose-6-phosphate isomerase: pgi.

Phenylacetate degradation, phenylaxetate => acetyl-CoA/succinyl-CoA (module M00878, complete in this genome):
1. Phenylacetic acid <=> Phenylacetyl-CoA. ATP + Phenylacetic acid + CoA <=> AMP + Diphosphate + Phenylacetyl-CoA (R02539, EC 6.2.1.30). Catalysed by phenylacetate-CoA ligase: paaK (F0320_10085).
2. Phenylacetyl-CoA <=> 2-(1,2-Epoxy-1,2-dihydrophenyl)acetyl-CoA. Phenylacetyl-CoA + Oxygen + NADPH + H+ <=> 2-(1,2-Epoxy-1,2-dihydrophenyl)acetyl-CoA + H2O + NADP+ (R09838, EC 1.14.13.149). Catalysed by ring-1,2-phenylacetyl-CoA epoxidase subunit PaaA: paaA (F0320_10035); ring-1,2-phenylacetyl-CoA epoxidase subunit PaaB: paaB (F0320_10040); ring-1,2-phenylacetyl-CoA epoxidase subunit PaaC: paaC (F0320_10045); ring-1,2-phenylacetyl-CoA epoxidase subunit PaaD: paaJ (F0320_10050); ring-1,2-phenylacetyl-CoA epoxidase subunit PaaE: paaK (F0320_10055).
3. 2-(1,2-Epoxy-1,2-dihydrophenyl)acetyl-CoA <=> 2-Oxepin-2(3H)-ylideneacetyl-CoA (R09837, EC 5.3.3.18). Catalysed by 2-(1,2-epoxy-1,2-dihydrophenyl)acetyl-CoA isomerase: paaG (F0320_10065).
4. 2-Oxepin-2(3H)-ylideneacetyl-CoA <=> 3-Oxo-5,6-dehydrosuberyl-CoA semialdehyde. 2-Oxepin-2(3H)-ylideneacetyl-CoA + H2O <=> 3-Oxo-5,6-dehydrosuberyl-CoA semialdehyde (R09836, EC 3.3.2.12). Catalysed by oxepin-CoA hydrolase / 3-oxo-5,6-dehydrosuberyl-CoA semialdehyde dehydrogenase: paaZ (F0320_10030).
5. 3-Oxo-5,6-dehydrosuberyl-CoA semialdehyde <=> 3-Oxo-5,6-dehydrosuberyl-CoA. 3-Oxo-5,6-dehydrosuberyl-CoA semialdehyde + NADP+ + H2O <=> 3-Oxo-5,6-dehydrosuberyl-CoA + NADPH + H+ (R09820, EC 1.2.1.91). Catalysed by oxepin-CoA hydrolase / 3-oxo-5,6-dehydrosuberyl-CoA semialdehyde dehydrogenase: paaZ.
6. 3-Oxo-5,6-dehydrosuberyl-CoA <=> 5-Carboxy-2-pentenoyl-CoA. 3-Oxo-5,6-dehydrosuberyl-CoA + CoA <=> 5-Carboxy-2-pentenoyl-CoA + Acetyl-CoA (R09839, EC 2.3.1.223). Catalysed by 3-oxo-5,6-didehydrosuberyl-CoA/3-oxoadipyl-CoA thiolase: pcaF (F0320_10080); 2-(1,2-epoxy-1,2-dihydrophenyl)acetyl-CoA isomerase: paaG.
7. 5-Carboxy-2-pentenoyl-CoA <=> (3S)-3-Hydroxyadipyl-CoA. 5-Carboxy-2-pentenoyl-CoA + H2O <=> (3S)-3-Hydroxyadipyl-CoA (R06942, EC 4.2.1.17). Catalysed by enoyl-CoA hydratase: F0320_10060; 3-hydroxyacyl-CoA dehydrogenase / enoyl-CoA hydratase / 3-hydroxybutyryl-CoA epimerase: fadJ (F0320_15295); 3-hydroxyacyl-CoA dehydrogenase / enoyl-CoA hydratase / 3-hydroxybutyryl-CoA epimerase / enoyl-CoA isomerase: fadB (F0320_20615).
8. (3S)-3-Hydroxyadipyl-CoA <=> 3-Oxoadipyl-CoA. (3S)-3-Hydroxyadipyl-CoA + NAD+ <=> 3-Oxoadipyl-CoA + NADH + H+ (R06941, EC 1.1.1.157, 1.1.1.35). Catalysed by 3-hydroxybutyryl-CoA dehydrogenase: paaC (F0320_10070); 3-hydroxyacyl-CoA dehydrogenase / enoyl-CoA hydratase / 3-hydroxybutyryl-CoA epimerase: fadJ; 3-hydroxyacyl-CoA dehydrogenase / enoyl-CoA hydratase / 3-hydroxybutyryl-CoA epimerase / enoyl-CoA isomerase: fadB.
9. 3-Oxoadipyl-CoA <=> Succinyl-CoA. Succinyl-CoA + Acetyl-CoA <=> CoA + 3-Oxoadipyl-CoA (R00829, EC 2.3.1.16, 2.3.1.174). Catalysed by acetyl-CoA acyltransferase: fadI (F0320_15300), fadA (F0320_20620); 3-oxo-5,6-didehydrosuberyl-CoA/3-oxoadipyl-CoA thiolase: pcaF.

Homoprotocatechuate degradation, homoprotocatechuate => 2-oxohept-3-enedioate (module M00533, complete in this genome):
1. 3,4-Dihydroxyphenylacetate <=> 2-Hydroxy-5-carboxymethylmuconate semialdehyde. 3,4-Dihydroxyphenylacetate + Oxygen <=> 2-Hydroxy-5-carboxymethylmuconate semialdehyde (R03303, EC 1.13.11.15). Catalysed by 3,4-dihydroxyphenylacetate 2,3-dioxygenase: hpaD (F0320_02675).
2. 2-Hydroxy-5-carboxymethylmuconate semialdehyde <=> 5-Carboxymethyl-2-hydroxymuconate. 2-Hydroxy-5-carboxymethylmuconate semialdehyde + NAD+ + H2O <=> 5-Carboxymethyl-2-hydroxymuconate + NADH + H+ (R04418, EC 1.2.1.60). Catalysed by 5-carboxymethyl-2-hydroxymuconic-semialdehyde dehydrogenase: hpaE (F0320_02680).
3. 5-Carboxymethyl-2-hydroxymuconate <=> 5-Carboxy-2-oxohept-3-enedioate (R04379, EC 5.3.3.10). Catalysed by 5-carboxymethyl-2-hydroxymuconate isomerase: F0320_02670.
4. 5-Carboxy-2-oxohept-3-enedioate <=> 2-Hydroxyhepta-2,4-dienedioate. 5-Carboxy-2-oxohept-3-enedioate <=> 2-Hydroxyhepta-2,4-dienedioate + CO2 (R04380, EC 4.1.1.68). Catalysed by 5-oxopent-3-ene-1,2,5-tricarboxylate decarboxylase / 2-hydroxyhepta-2,4-diene-1,7-dioate isomerase: hpaG (F0320_02685).
5. 2-Hydroxyhepta-2,4-dienedioate <=> 2-Oxohept-3-enedioate. 2-Oxohept-3-enedioate <=> 2-Hydroxyhepta-2,4-dienedioate (R04134, EC 5.3.3.-). Catalysed by 5-oxopent-3-ene-1,2,5-tricarboxylate decarboxylase / 2-hydroxyhepta-2,4-diene-1,7-dioate isomerase: hpaG.

Galacturonate degradation, bacteria, galacturonate => pyruvate + glyceraldehyde-3P (module M00631, complete in this genome):
1. D-Galacturonate <=> D-Tagaturonate (R01983, EC 5.3.1.12). Catalysed by glucuronate isomerase: uxaC (F0320_18725).
2. D-Tagaturonate <=> D-Altronate. D-Altronate + NAD+ <=> D-Tagaturonate + NADH + H+ (R02555, EC 1.1.1.58). Catalysed by tagaturonate reductase: F0320_10740.
3. D-Altronate <=> 2-Dehydro-3-deoxy-D-gluconate. D-Altronate <=> 2-Dehydro-3-deoxy-D-gluconate + H2O (R01540, EC 4.2.1.7). Catalysed by altronate hydrolase: F0320_18720.
4. 2-Dehydro-3-deoxy-D-gluconate <=> 2-Dehydro-3-deoxy-6-phospho-D-gluconate. ATP + 2-Dehydro-3-deoxy-D-gluconate <=> ADP + 2-Dehydro-3-deoxy-6-phospho-D-gluconate (R01541, EC 2.7.1.45). Catalysed by 2-dehydro-3-deoxygluconokinase: F0320_00805, F0320_20490.
5. 2-Dehydro-3-deoxy-6-phospho-D-gluconate <=> Pyruvate + D-Glyceraldehyde 3-phosphate. 2-Dehydro-3-deoxy-6-phospho-D-gluconate <=> D-Glyceraldehyde 3-phosphate + Pyruvate (R05605, EC 4.1.2.14). Catalysed by 2-dehydro-3-deoxyphosphogluconate aldolase / (4S)-4-hydroxy-2-oxoglutarate aldolase: kdgA (F0320_13090).

Assimilatory sulfate reduction, sulfate => H2S (module M00176, complete in this genome):
1. Sulfate <=> Adenylyl sulfate. ATP + Sulfate <=> Diphosphate + Adenylyl sulfate (R00529, EC 2.7.7.4). Catalysed by sulfate adenylyltransferase subunit 1: cysN (F0320_17205); sulfate adenylyltransferase subunit 2: cysD (F0320_17210).
2. Adenylyl sulfate <=> 3'-Phosphoadenylyl sulfate. ATP + Adenylyl sulfate <=> ADP + 3'-Phosphoadenylyl sulfate (R00509, EC 2.7.1.25). Catalysed by adenylylsulfate kinase: cysC (F0320_17200).
3. 3'-Phosphoadenylyl sulfate <=> Sulfite. Thioredoxin + 3'-Phosphoadenylyl sulfate <=> Thioredoxin disulfide + Sulfite + Adenosine 3',5'-bisphosphate (R02021, EC 1.8.4.8). Catalysed by phosphoadenosine phosphosulfate reductase: cysH (F0320_17225).
4. Sulfite <=> Hydrogen sulfide. Hydrogen sulfide + 3 NADP+ + 3 H2O <=> Sulfite + 3 NADPH + 3 H+ (R00858, EC 1.8.1.2). Catalysed by sulfite reductase (NADPH) flavoprotein alpha-component: cysJ (F0320_17235); sulfite reductase (NADPH) hemoprotein beta-component: cysI (F0320_17230).

Assimilatory nitrate reduction, nitrate => ammonia (module M00531, complete in this genome):
1. Nitrate <=> Nitrite. Nitrite + Acceptor + H2O <=> Nitrate + Reduced acceptor (R00798, EC 1.7.99.-). Catalysed by nitrate reductase / nitrite oxidoreductase, alpha subunit: F0320_12335; nitrate reductase / nitrite oxidoreductase, beta subunit: narH (F0320_12330); assimilatory nitrate reductase catalytic subunit: F0320_12360; nitrate reductase gamma subunit: narI (F0320_12320).
2. Nitrite <=> Ammonia. Ammonia + 3 NAD+ + 2 H2O <=> Nitrite + 3 NADH + 3 H+ (R00787, EC 1.7.1.15, 1.7.1.4). Catalysed by nitrite reductase [NAD(P)H]: nirB (F0320_12365); nitrite reductase (NADH) large subunit: nirB (F0320_19920); nitrite reductase (NADH) small subunit: nirD (F0320_19925). Alternatively: Ammonia + 3 NADP+ + 2 H2O <=> Nitrite + 3 NADPH + 3 H+ (R00789, EC 1.7.1.4). Catalysed by nitrite reductase [NAD(P)H]: nirB.

Phosphate acetyltransferase-acetate kinase pathway, acetyl-CoA => acetate (module M00579, complete in this genome):
1. Acetyl-CoA <=> Acetyl phosphate. Acetyl-CoA + Orthophosphate <=> CoA + Acetyl phosphate (R00230, EC 2.3.1.8). Catalysed by phosphate acetyltransferase: pta (F0320_15075).
2. Acetyl phosphate <=> Acetate. ATP + Acetate <=> ADP + Acetyl phosphate (R00315, EC 2.7.2.1). Catalysed by acetate kinase: ackA (F0320_15070).

CAM (Crassulacean acid metabolism), dark (module M00168, complete in this genome):
1. Phosphoenolpyruvate + CO2 <=> Oxaloacetate. Orthophosphate + Oxaloacetate <=> H2O + Phosphoenolpyruvate + CO2 (R00345, EC 4.1.1.31). Catalysed by phosphoenolpyruvate carboxylase: ppc (F0320_21060).
2. Oxaloacetate <=> (S)-Malate. (S)-Malate + NAD+ <=> Oxaloacetate + NADH + H+ (R00342, EC 1.1.1.37). Catalysed by malate dehydrogenase: mdh (F0320_19320).

Reductive citrate cycle (Arnon-Buchanan cycle) (module M00173, partly present):
1. Acetyl-CoA <=> Pyruvate. 2 Reduced ferredoxin + Acetyl-CoA + CO2 + 2 H+ <=> 2 Oxidized ferredoxin + Pyruvate + CoA (R01196, EC 1.2.7.1). Catalysed by pyruvate-ferredoxin/flavodoxin oxidoreductase: nifJ (F0320_11580). Alternatively: Pyruvate + CoA + Oxidized flavodoxin <=> Acetyl-CoA + CO2 + Reduced flavodoxin (R10866, EC 1.2.8.1). Catalysed by pyruvate-ferredoxin/flavodoxin oxidoreductase: nifJ.
2. Pyruvate <=> Phosphoenolpyruvate. ATP + Pyruvate + H2O <=> AMP + Phosphoenolpyruvate + Orthophosphate (R00199, EC 2.7.9.2). Catalysed by pyruvate, water dikinase: ppsA (F0320_08785).
3. Phosphoenolpyruvate <=> Oxaloacetate. Reaction R00345 (ppc), as in step 1 of module M00168.
4. Oxaloacetate <=> (S)-Malate. Reaction R00342 (mdh), as in step 2 of module M00168.
5. (S)-Malate <=> Fumarate. (S)-Malate <=> Fumarate + H2O (R01082, EC 4.2.1.2). Catalysed by fumarate hydratase D: fumD (F0320_08925); fumarate hydratase, class I: fumA (F0320_09230), fumA (F0320_13735); fumarate hydratase, class II: fumC (F0320_09235).
6. Fumarate <=> Succinate. Quinone + Succinate <=> Hydroquinone + Fumarate (R02164, EC 1.3.5.1). Catalysed by succinate dehydrogenase flavoprotein subunit: sdhA (F0320_05890); succinate dehydrogenase iron-sulfur subunit: sdhB (F0320_05895); succinate dehydrogenase cytochrome b subunit: sdhC (F0320_05880); succinate dehydrogenase membrane anchor subunit: sdhD (F0320_05885); succinate dehydrogenase flavoprotein subunit: frdA (F0320_01835); succinate dehydrogenase iron-sulfur subunit: F0320_01830; succinate dehydrogenase subunit C: frdC (F0320_01825); succinate dehydrogenase subunit D: frdD (F0320_01820). Alternatively: Succinate + NAD+ <=> Fumarate + NADH + H+ (R00402, EC 1.3.1.6). Catalysed by fumarate reductase (NADH): F0320_13725.
7. Succinate <=> Succinyl-CoA. ATP + Succinate + CoA <=> ADP + Orthophosphate + Succinyl-CoA (R00405, EC 6.2.1.5). Catalysed by succinyl-CoA synthetase alpha subunit: sucD (F0320_05915); succinyl-CoA synthetase beta subunit: sucC (F0320_05910).
8. Succinyl-CoA <=> 2-Oxoglutarate. Reaction R01197. No gene is listed for this step.
9. 2-Oxoglutarate <=> Isocitrate. Isocitrate + NADP+ <=> 2-Oxoglutarate + CO2 + NADPH + H+ (R00267, EC 1.1.1.42). Catalysed by isocitrate dehydrogenase: icd (F0320_08135).
10. Isocitrate <=> cis-Aconitate. Isocitrate <=> cis-Aconitate + H2O (R01900, EC 4.2.1.3). Catalysed by aconitate hydratase 2 / 2-methylisocitrate dehydratase: acnB (F0320_03445), acnB (F0320_11275); aconitate hydratase A / 2-methylisocitrate dehydratase: acnA (F0320_11930).
11. cis-Aconitate <=> Citrate. Citrate <=> cis-Aconitate + H2O (R01325, EC 4.2.1.3). Catalysed by aconitate hydratase 2 / 2-methylisocitrate dehydratase: acnB; aconitate hydratase A / 2-methylisocitrate dehydratase: acnA.
12. Citrate <=> (3S)-Citryl-CoA. Reaction R01322. No gene is listed for this step.
13. (3S)-Citryl-CoA <=> Oxaloacetate + Acetyl-CoA. Reaction R00354. No gene is listed for this step.

Reductive pentose phosphate cycle (Calvin cycle) (module M00165, partly present):
1. CO2 + D-Ribulose 1,5-bisphosphate <=> 3-Phospho-D-glycerate. Reaction R00024. No gene is listed for this step.
2. 3-Phospho-D-glycerate <=> 3-Phospho-D-glyceroyl phosphate. ATP + 3-Phospho-D-glycerate <=> ADP + 3-Phospho-D-glyceroyl phosphate (R01512, EC 2.7.2.3). Catalysed by phosphoglycerate kinase: pgk (F0320_17815).
3. 3-Phospho-D-glyceroyl phosphate <=> D-Glyceraldehyde 3-phosphate. D-Glyceraldehyde 3-phosphate + Orthophosphate + NAD+ <=> 3-Phospho-D-glyceroyl phosphate + NADH + H+ (R01061, EC 1.2.1.12). Catalysed by glyceraldehyde 3-phosphate dehydrogenase (phosphorylating): gapA (F0320_08440), gap (F0320_10340), gap (F0320_12745).
4. D-Glyceraldehyde 3-phosphate <=> Glycerone phosphate (R01015, EC 5.3.1.1). Catalysed by triosephosphate isomerase (TIM): tpiA (F0320_21235).
5. D-Glyceraldehyde 3-phosphate + Glycerone phosphate <=> D-Fructose 1,6-bisphosphate. D-Fructose 1,6-bisphosphate <=> Glycerone phosphate + D-Glyceraldehyde 3-phosphate (R01068, EC 4.1.2.13). Catalysed by fructose-bisphosphate aldolase, class II: F0320_01555, fbaA (F0320_17810); fructose-bisphosphate aldolase, class I: fbaB (F0320_14315).
6. D-Fructose 1,6-bisphosphate <=> D-Fructose 6-phosphate. D-Fructose 1,6-bisphosphate + H2O <=> D-Fructose 6-phosphate + Orthophosphate (R00762, EC 3.1.3.11). Catalysed by fructose-1,6-bisphosphatase II: glpX (F0320_21215); fructose-1,6-bisphosphatase I: fbp (F0320_02215).
7. D-Fructose 6-phosphate + D-Glyceraldehyde 3-phosphate <=> D-Erythrose 4-phosphate + D-Xylulose 5-phosphate. Reaction R01067 (F0320_15080, F0320_15085, tkt), as in step 8 of module M00004.
8. D-Erythrose 4-phosphate + Glycerone phosphate <=> Sedoheptulose 1,7-bisphosphate. Sedoheptulose 1,7-bisphosphate <=> Glycerone phosphate + D-Erythrose 4-phosphate (R01829, EC 4.1.2.13). Catalysed by fructose-bisphosphate aldolase, class II: F0320_01555, fbaA; fructose-bisphosphate aldolase, class I: fbaB.
9. From the product of step 7: D-Erythrose 4-phosphate + D-Fructose 6-phosphate <=> Sedoheptulose 7-phosphate + D-Glyceraldehyde 3-phosphate. Reaction R08575 (tal), as in step 7 of module M00004.
10. From the product of step 8: Sedoheptulose 1,7-bisphosphate <=> Sedoheptulose 7-phosphate. Reaction R01845. No gene is listed for this step.
11. Sedoheptulose 7-phosphate + D-Glyceraldehyde 3-phosphate <=> D-Ribose 5-phosphate + D-Xylulose 5-phosphate. Reaction R01641 (F0320_15080, F0320_15085, tkt), as in step 6 of module M00004.
12. D-Ribose 5-phosphate <=> D-Ribulose 5-phosphate. Reaction R01056 (rpiA), as in step 5 of module M00004.
13. From the product of step 11: D-Xylulose 5-phosphate <=> D-Ribulose 5-phosphate. Reaction R01529 (rpe), as in step 4 of module M00004.
14. D-Ribulose 5-phosphate <=> D-Ribulose 1,5-bisphosphate. ATP + D-Ribulose 5-phosphate <=> ADP + D-Ribulose 1,5-bisphosphate (R01523, EC 2.7.1.19). Catalysed by phosphoribulokinase: F0320_19870.

Methylcitrate cycle (module M00982, partly present):
1. Oxaloacetate + Propanoyl-CoA <=> 2-Methylcitrate. Reaction R00931. No gene is listed for this step.
2. 2-Methylcitrate <=> 2-Methyl-trans-aconitate. Reaction R11263. No gene is listed for this step.
3. 2-Methyl-trans-aconitate <=> (Z)-But-2-ene-1,2,3-tricarboxylate. Reaction R11264. No gene is listed for this step.
4. (Z)-But-2-ene-1,2,3-tricarboxylate <=> (2S,3R)-3-Hydroxybutane-1,2,3-tricarboxylate. (2S,3R)-3-Hydroxybutane-1,2,3-tricarboxylate <=> (Z)-But-2-ene-1,2,3-tricarboxylate + H2O (R04425, EC 4.2.1.99). Catalysed by aconitate hydratase 2 / 2-methylisocitrate dehydratase: acnB; aconitate hydratase A / 2-methylisocitrate dehydratase: acnA.
5. (2S,3R)-3-Hydroxybutane-1,2,3-tricarboxylate <=> Succinate. (2S,3R)-3-Hydroxybutane-1,2,3-tricarboxylate <=> Pyruvate + Succinate (R00409, EC 4.1.3.30). Catalysed by isocitrate/methylisocitrate lyase: aceA (F0320_01075).
6. Succinate <=> Fumarate. Reaction R02164 (sdhA, sdhB, sdhC, sdhD, frdA, F0320_01830, frdC, frdD), as in step 6 of module M00173.
7. Fumarate <=> (S)-Malate. Reaction R01082 (fumD, fumA, fumC), as in step 5 of module M00173.
8. (S)-Malate <=> Oxaloacetate. Reaction R00342 (mdh), as in step 2 of module M00168. Alternatively: (S)-Malate + Quinone <=> Oxaloacetate + Hydroquinone (R00361, EC 1.1.5.4). Catalysed by malate dehydrogenase (quinone): mqo (F0320_14805).

Lysine degradation, bacteria, L-lysine => succinate (module M00956, partly present):
1. L-Lysine <=> Cadaverine. L-Lysine <=> Cadaverine + CO2 (R00462, EC 4.1.1.18). Catalysed by lysine decarboxylase: F0320_03735.
2. Cadaverine <=> 5-Aminopentanal. Cadaverine + 2-Oxoglutarate <=> 5-Aminopentanal + L-Glutamate (R12214, EC 2.6.1.82). Catalysed by putrescine aminotransferase: ygjG (F0320_18620).
3. 5-Aminopentanal <=> 5-Aminopentanoate. 5-Aminopentanal + NAD+ + H2O <=> 5-Aminopentanoate + NADH + H+ (R12215, EC 1.2.1.19). Catalysed by aminobutyraldehyde dehydrogenase: patD (F0320_11520).
4. 5-Aminopentanoate <=> 5-Oxopentanoate. Reaction R02274. No gene is listed for this step.
5. 5-Oxopentanoate <=> Glutarate. 5-Oxopentanoate + NAD+ + H2O <=> Glutarate + NADH + H+ (R02401, EC 1.2.1.20). Catalysed by succinate-semialdehyde dehydrogenase / glutarate-semialdehyde dehydrogenase: F0320_02605, F0320_19345.
6. Glutarate + 2-Oxoglutarate <=> (S)-2-Hydroxyglutarate + Succinate. Reaction R12216. No gene is listed for this step.
7. (S)-2-Hydroxyglutarate <=> 2-Oxoglutarate. Reaction R12217. No gene is listed for this step.

Ectoine biosynthesis, aspartate => ectoine (module M00033, partly present):
1. L-Aspartate <=> 4-Phospho-L-aspartate. ATP + L-Aspartate <=> ADP + 4-Phospho-L-aspartate (R00480, EC 2.7.2.4). Catalysed by aspartate kinase: lysC (F0320_01125); bifunctional aspartokinase / homoserine dehydrogenase 1: thrA (F0320_02965); bifunctional aspartokinase / homoserine dehydrogenase 2: F0320_21140.
2. 4-Phospho-L-aspartate <=> L-Aspartate 4-semialdehyde. L-Aspartate 4-semialdehyde + Orthophosphate + NADP+ <=> 4-Phospho-L-aspartate + NADPH + H+ (R02291, EC 1.2.1.11). Catalysed by aspartate-semialdehyde dehydrogenase: asd (F0320_20155).
3. L-Aspartate 4-semialdehyde <=> L-2,4-Diaminobutanoate. L-Glutamate + L-Aspartate 4-semialdehyde <=> 2-Oxoglutarate + L-2,4-Diaminobutanoate (R06977, EC 2.6.1.76). Catalysed by diaminobutyrate-2-oxoglutarate transaminase: F0320_14430.
4. L-2,4-Diaminobutanoate <=> N(gamma)-Acetyldiaminobutyrate. Reaction R06978. No gene is listed for this step.
5. N(gamma)-Acetyldiaminobutyrate <=> Ectoine. Reaction R06979. No gene is listed for this step.

Further reactions:
- Acetyl-CoA <=> Malonyl-CoA. ATP + Acetyl-CoA + HCO3- <=> ADP + Orthophosphate + Malonyl-CoA (R00742, EC 6.4.1.2). Catalysed by acetyl-CoA carboxylase, biotin carboxylase subunit: accC (F0320_19440); acetyl-CoA carboxylase carboxyl transferase subunit alpha: accA (F0320_03730); acetyl-CoA carboxylase carboxyl transferase subunit beta: accD (F0320_15210); acetyl-CoA carboxylase biotin carboxyl carrier protein: accB (F0320_19435).
- 3-Hydroxypropionyl-CoA <=> Propenoyl-CoA. 3-Hydroxypropionyl-CoA <=> Propenoyl-CoA + H2O (R03045, EC 4.2.1.17). Catalysed by enoyl-CoA hydratase: F0320_10060; 3-hydroxyacyl-CoA dehydrogenase / enoyl-CoA hydratase / 3-hydroxybutyryl-CoA epimerase: fadJ; 3-hydroxyacyl-CoA dehydrogenase / enoyl-CoA hydratase / 3-hydroxybutyryl-CoA epimerase / enoyl-CoA isomerase: fadB.
- Propenoyl-CoA <=> Propanoyl-CoA. Propanoyl-CoA + NADP+ <=> Propenoyl-CoA + NADPH + H+ (R00919, EC 1.3.1.-). Catalysed by acrylyl-CoA reductase (NADPH): F0320_19415.
- Crotonoyl-CoA <=> (S)-3-Hydroxybutanoyl-CoA. (S)-3-Hydroxybutanoyl-CoA <=> Crotonoyl-CoA + H2O (R03026, EC 4.2.1.17). Catalysed by enoyl-CoA hydratase: F0320_10060; 3-hydroxyacyl-CoA dehydrogenase / enoyl-CoA hydratase / 3-hydroxybutyryl-CoA epimerase: fadJ; 3-hydroxyacyl-CoA dehydrogenase / enoyl-CoA hydratase / 3-hydroxybutyryl-CoA epimerase / enoyl-CoA isomerase: fadB.
- (S)-3-Hydroxybutanoyl-CoA <=> Acetoacetyl-CoA. (S)-3-Hydroxybutanoyl-CoA + NAD+ <=> Acetoacetyl-CoA + NADH + H+ (R01975, EC 1.1.1.35). Catalysed by 3-hydroxyacyl-CoA dehydrogenase / enoyl-CoA hydratase / 3-hydroxybutyryl-CoA epimerase: fadJ; 3-hydroxyacyl-CoA dehydrogenase / enoyl-CoA hydratase / 3-hydroxybutyryl-CoA epimerase / enoyl-CoA isomerase: fadB.
- Acetoacetyl-CoA <=> Acetyl-CoA. 2 Acetyl-CoA <=> CoA + Acetoacetyl-CoA (R00238, EC 2.3.1.16, 2.3.1.9). Catalysed by acetyl-CoA C-acetyltransferase: F0320_08725, F0320_17575; acetyl-CoA acyltransferase: fadI, fadA.
- 2-Hydroxymuconate <=> gamma-Oxalocrotonate (R03966, EC 5.3.2.6). Catalysed by 4-oxalocrotonate tautomerase: pptA (F0320_11390).
- Acetaldehyde <=> Acetyl-CoA. Acetaldehyde + CoA + NAD+ <=> Acetyl-CoA + NADH + H+ (R00228, EC 1.2.1.10). Catalysed by acetaldehyde dehydrogenase / alcohol dehydrogenase: adhE (F0320_12260).
- 2-Hydroxy-5-methyl-cis,cis-muconate <=> 2-Oxo-5-methyl-cis-muconate (R05389, EC 5.3.2.6). Catalysed by 4-oxalocrotonate tautomerase: pptA.
- Oxaloacetate + Acetyl-CoA <=> Citrate. Citrate + CoA <=> Acetyl-CoA + H2O + Oxaloacetate (R00351, EC 2.3.3.1). Catalysed by citrate synthase: F0320_05875.
- Isocitrate <=> Oxalosuccinate. Isocitrate + NADP+ <=> Oxalosuccinate + NADPH + H+ (R01899, EC 1.1.1.42). Catalysed by isocitrate dehydrogenase: icd.
- Oxalosuccinate <=> 2-Oxoglutarate. Oxalosuccinate <=> 2-Oxoglutarate + CO2 (R00268, EC 1.1.1.42). Catalysed by isocitrate dehydrogenase: icd.
- 2-Oxoglutarate <=> L-Glutamate. L-Glutamate + NADP+ + H2O <=> 2-Oxoglutarate + Ammonia + NADPH + H+ (R00248, EC 1.4.1.13, 1.4.1.4). Catalysed by glutamate dehydrogenase (NADP+): gdhA (F0320_08485); glutamate synthase (NADPH) large chain: gltB (F0320_19270); glutamate synthase (NADPH) small chain: gltD (F0320_19275).
- L-Lysine <=> D-Lysine (R00460, EC 5.1.1.10). Catalysed by amino-acid racemase: F0320_17555.
- 2-Oxoadipate <=> (R)-2-Hydroxyglutarate. 2-Oxoadipate + Oxygen <=> (R)-2-Hydroxyglutarate + CO2 (R13011, EC 1.13.11.93). Catalysed by 2-oxoadipate dioxygenase/decarboxylase: F0320_10510.
- (R)-2-Hydroxyglutarate <=> 2-Oxoglutarate (R13036, EC 1.1.-.-). Catalysed by (R)-2-hydroxyglutarate dehydrogenase: F0320_08810.
- Glycine <=> L-Serine. 5,10-Methylenetetrahydrofolate + Glycine + H2O <=> Tetrahydrofolate + L-Serine (R00945, EC 2.1.2.1). Catalysed by glycine hydroxymethyltransferase: glyA (F0320_16120).
- Hydroxypyruvate <=> D-Glycerate. D-Glycerate + NAD+ <=> Hydroxypyruvate + NADH + H+ (R01388, EC 1.1.1.81). Catalysed by glyoxylate/hydroxypyruvate/2-ketogluconate reductase: ghrB (F0320_00795); glyoxylate/hydroxypyruvate reductase: ghrA (F0320_07630).
- D-Glycerate <=> 2-Phospho-D-glycerate. D-Glycerate + ATP <=> 2-Phospho-D-glycerate + ADP (R08572, EC 2.7.1.165). Catalysed by glycerate 2-kinase: F0320_17315.
- 2-Phospho-D-glycerate <=> Phosphoenolpyruvate. 2-Phospho-D-glycerate <=> Phosphoenolpyruvate + H2O (R00658, EC 4.2.1.11). Catalysed by enolase 1/2/3: eno (F0320_17285).
- Acetate <=> Acetyl-CoA. ATP + Acetate + CoA <=> AMP + Diphosphate + Acetyl-CoA (R00235, EC 6.2.1.1). Catalysed by acetyl-CoA synthetase: acs (F0320_01520).
- CO2 <=> Formate. CO2 + Hydrogen <=> Formate (R12754, EC 1.17.98.5). Catalysed by formate dehydrogenase (hydrogenase) / hydrogen-dependent carbon dioxide reductase: fdhF (F0320_01540), fdhF (F0320_08825).
- 10-Formyltetrahydrofolate <=> 5,10-Methenyltetrahydrofolate. 5,10-Methenyltetrahydrofolate + H2O <=> 10-Formyltetrahydrofolate + H+ (R01655, EC 3.5.4.9). Catalysed by methylenetetrahydrofolate dehydrogenase (NADP+) / methenyltetrahydrofolate cyclohydrolase: folD (F0320_05005).
- 5,10-Methenyltetrahydrofolate <=> 5,10-Methylenetetrahydrofolate. 5,10-Methylenetetrahydrofolate + NADP+ <=> 5,10-Methenyltetrahydrofolate + NADPH (R01220, EC 1.5.1.5). Catalysed by methylenetetrahydrofolate dehydrogenase (NADP+) / methenyltetrahydrofolate cyclohydrolase: folD.
- 5,10-Methylenetetrahydrofolate <=> 5-Methyltetrahydrofolate. 5-Methyltetrahydrofolate + NAD+ <=> 5,10-Methylenetetrahydrofolate + NADH + H+ (R07168, EC 1.5.1.54). Catalysed by methylenetetrahydrofolate reductase (NADH): metF (F0320_21115).
- (2R)-3-Sulfolactate <=> 3-Sulfopyruvate. (2R)-3-Sulfolactate + NAD+ <=> 3-Sulfopyruvate + NADH + H+ (R07136, EC 1.1.1.37). Catalysed by malate dehydrogenase: mdh.
- Ascorbate <=> L-Ascorbate 6-phosphate. Protein N(pi)-phospho-L-histidine + Ascorbate <=> Protein histidine + L-Ascorbate 6-phosphate (R07671, EC 2.7.1.194). Catalysed by ascorbate PTS system EIIA or EIIAB component: F0320_15100; ascorbate PTS system EIIB component: F0320_15095; ascorbate PTS system EIIC component: F0320_15090.
- L-Ribulose 5-phosphate <=> D-Xylulose 5-phosphate (R05850, EC 5.1.3.4). Catalysed by L-ribulose-5-phosphate 4-epimerase: araD (F0320_03155).
- 3-Oxopropanoate <=> Acetyl-CoA. 3-Oxopropanoate + CoA + NAD+ <=> Acetyl-CoA + CO2 + NADH + H+ (R00705, EC 1.2.1.18, 1.2.1.27). Catalysed by malonate-semialdehyde dehydrogenase (acetylating) / methylmalonate-semialdehyde dehydrogenase: F0320_15910.
- 3-Oxopropanoate <=> Acetyl-CoA. 3-Oxopropanoate + CoA + NADP+ <=> Acetyl-CoA + CO2 + NADPH + H+ (R00706, EC 1.2.1.18). Catalysed by malonate-semialdehyde dehydrogenase (acetylating) / methylmalonate-semialdehyde dehydrogenase: F0320_15910.
- D-Fructose 6-phosphate <=> D-Fructose 1,6-bisphosphate. ATP + D-Fructose 6-phosphate <=> ADP + D-Fructose 1,6-bisphosphate (R00756, EC 2.7.1.11). Catalysed by 6-phosphofructokinase 1: pfkA (F0320_21255); 6-phosphofructokinase 2: pfkB (F0320_08625).
- 6-Phospho-D-gluconate <=> 2-Dehydro-3-deoxy-6-phospho-D-gluconate. 6-Phospho-D-gluconate <=> 2-Dehydro-3-deoxy-6-phospho-D-gluconate + H2O (R02036, EC 4.2.1.12). Catalysed by phosphogluconate dehydratase: edd (F0320_13095).
- Oxaloacetate <=> Phosphoenolpyruvate. ATP + Oxaloacetate <=> ADP + Phosphoenolpyruvate + CO2 (R00341, EC 4.1.1.49). Catalysed by phosphoenolpyruvate carboxykinase (ATP): pckA (F0320_20030).
- (S)-Malate <=> Pyruvate + CO2. (S)-Malate + NADP+ <=> Pyruvate + CO2 + NADPH + H+ (R00216, EC 1.1.1.40). Catalysed by malate dehydrogenase (oxaloacetate-decarboxylating)(NADP+): maeB (F0320_15660).
- Nitrate <=> Nitrite. Nitrate + Hydroquinone <=> Nitrite + Quinone + H2O (R09497, EC 1.7.5.1). Catalysed by nitrate reductase / nitrite oxidoreductase, alpha subunit: F0320_12335; nitrate reductase / nitrite oxidoreductase, beta subunit: narH; nitrate reductase gamma subunit: narI.
- Acetaldehyde <=> Acetate. Acetaldehyde + NAD+ + H2O <=> Acetate + NADH + H+ (R00710, EC 1.2.1.3). Catalysed by aldehyde dehydrogenase (NAD+): F0320_02560.
- Acetaldehyde <=> Acetate. Acetaldehyde + NADP+ + H2O <=> Acetate + NADPH + H+ (R00711, EC 1.2.1.-). Catalysed by aldehyde dehydrogenase: aldB (F0320_00665).
- Glycolate <=> Glyoxylate. Glycolate + NADP+ <=> Glyoxylate + NADPH + H+ (R00465, EC 1.1.1.79). Catalysed by glyoxylate/hydroxypyruvate/2-ketogluconate reductase: ghrB; glyoxylate/hydroxypyruvate reductase: ghrA.
- (S)-Malate <=> Glyoxylate. (S)-Malate + CoA <=> Acetyl-CoA + H2O + Glyoxylate (R00472, EC 2.3.3.9). Catalysed by malate synthase: aceB (F0320_01070).
- Pyruvate <=> Phosphoenolpyruvate. ATP + Pyruvate <=> ADP + Phosphoenolpyruvate (R00200, EC 2.7.1.40). Catalysed by pyruvate kinase: pykF (F0320_08895), pyk (F0320_13110).
- Pyruvate <=> Acetyl-CoA. Pyruvate + CoA + NAD+ <=> Acetyl-CoA + CO2 + NADH + H+ (R00209, EC 1.2.1.104). Catalysed by pyruvate dehydrogenase E1 component: aceE (F0320_03420); dihydrolipoyl dehydrogenase: lpdA (F0320_03430); pyruvate dehydrogenase E2 component (dihydrolipoyllysine-residue acetyltransferase): aceF (F0320_03425).
- Pyruvate <=> Acetyl-CoA. Acetyl-CoA + Formate <=> CoA + Pyruvate (R00212, EC 2.3.1.54). Catalysed by formate C-acetyltransferase: pflB (F0320_06960), pflB (F0320_18795).
- Pyruvate + Succinate semialdehyde <=> 2,4-Dihydroxyhept-2-enedioate. Succinate semialdehyde + Pyruvate <=> 2,4-Dihydroxyhept-2-enedioate (R01647, EC 4.1.2.52). Catalysed by 4-hydroxy-2-oxoheptanedioate aldolase: hpaI (F0320_02660).
- Succinate semialdehyde <=> Succinate. Succinate semialdehyde + NAD+ + H2O <=> Succinate + NADH + H+ (R00713, EC 1.2.1.16, 1.2.1.24). Catalysed by succinate-semialdehyde dehydrogenase / glutarate-semialdehyde dehydrogenase: F0320_02605, F0320_19345; succinate-semialdehyde dehydrogenase: sad (F0320_10705).
- Succinate semialdehyde <=> Succinate. Succinate semialdehyde + NADP+ + H2O <=> Succinate + NADPH + H+ (R00714, EC 1.2.1.16, 1.2.1.79). Catalysed by succinate-semialdehyde dehydrogenase / glutarate-semialdehyde dehydrogenase: F0320_02605, F0320_19345; succinate-semialdehyde dehydrogenase: sad.
- (S)-3-Hydroxybutanoyl-CoA <=> Acetoacetyl-CoA. (S)-3-Hydroxybutanoyl-CoA + NADP+ <=> Acetoacetyl-CoA + NADPH + H+ (R01976, EC 1.1.1.157). Catalysed by 3-hydroxybutyryl-CoA dehydrogenase: paaC.
- L-Glutamate <=> L-Glutamine. 2 L-Glutamate + NADP+ <=> L-Glutamine + 2-Oxoglutarate + NADPH + H+ (R00114, EC 1.4.1.13). Catalysed by glutamate synthase (NADPH) large chain: gltB; glutamate synthase (NADPH) small chain: gltD.
